One subsystem of Path2Models BMID000000141577, a genome-scale metabolic model of Bordetella bronchiseptica (strain ATCC BAA-588 / NCTC 13252 / RB50): 23 reactions and 19 genes.
The model assigns no subsystems; reactions are grouped by the KEGG pathway of their KEGG reaction, so a group may be only a fragment of its pathway. Arrows are two-way because the pipeline did not curate directions.

1. dihydrofolate:NAD+ oxidoreductase, EC 1.5.1.3
   H(+) + NADH(2-) + folate ⇌ dihydrofolate(2-) + NAD(+)  (intracellular)
   Genes: BB0871

2. 5,6,7,8-tetrahydrofolate:NAD+ oxidoreductase, EC 1.5.1.3
   H(+) + NADH(2-) + dihydrofolate(2-) ⇌ (6S)-5,6,7,8-tetrahydrofolate + NAD(+)  (intracellular)
   Genes: BB0871

3. 5,6,7,8-tetrahydrofolate:NAD+ oxidoreductase, EC 1.5.1.3
   2 H(+) + 2 NADH(2-) + folate ⇌ (6S)-5,6,7,8-tetrahydrofolate + 2 NAD(+)  (intracellular)
   Genes: BB0871

4. 5,6,7,8-tetrahydrofolate:NADP+ oxidoreductase, EC 1.5.1.3
   H(+) + dihydrofolate(2-) + NADPH ⇌ NADP(+) + (6S)-5,6,7,8-tetrahydrofolate  (intracellular)
   Genes: BB0871 or MetaCyc_BB0871_MONOMER

5. dihydrofolate:NADP+ oxidoreductase, EC 1.5.1.3
   H(+) + NADPH + folate ⇌ dihydrofolate(2-) + NADP(+)  (intracellular)
   Genes: BB0871

6. 7,8-dihydropteroate:L-glutamate ligase (ADP-forming), EC 6.3.2.12, 6.3.2.17
   H(+) + dihydrofolate(2-) + ADP + phosphate ⇌ ATP + L-glutamate + 7,8-dihydropteroate  (intracellular)
   Genes: BB2597 or MetaCyc_BB2597_MONOMER

7. 2-amino-4-hydroxy-6-hydroxymethyl-7,8-dihydropteridine-diphosphate:4-aminobenzoate 2-amino-4-hydroxydihydropteridine-6-methenyltransferase, EC 2.5.1.15
   2-Amino-4-hydroxy-6-hydroxymethyl-7,8-dihydropteridine diphosphate + 4-aminobenzoate ⇌ diphosphate(3-) + 7,8-dihydropteroate  (intracellular)
   Genes: BB1461 or MetaCyc_BB1461_MONOMER

8. 2-amino-4-hydroxy-6-hydroxymethyl-7,8-dihydropteridine:4-aminobenzoate 2-amino-4-hydroxydihydropteridine-6-methenyltransferase, EC 2.5.1.15
   H2O + 7,8-dihydropteroate ⇌ 4-aminobenzoate + 2-amino-6-(hydroxymethyl)-7,8-dihydropteridin-4-ol  (intracellular)
   Genes: BB1461

9. ATP:2-amino-4-hydroxy-6-hydroxymethyl-7,8-dihydropteridine 6'-pyrophosphotransferase, EC 2.7.6.3
   H(+) + 2-Amino-4-hydroxy-6-hydroxymethyl-7,8-dihydropteridine diphosphate + AMP ⇌ ATP + 2-amino-6-(hydroxymethyl)-7,8-dihydropteridin-4-ol  (intracellular)
   Genes: BB4064 or MetaCyc_BB4064_MONOMER

10. 2-amino-4-hydroxy-6-(D-erythro-1,2,3-trihydroxypropyl)-7,8-dihydropteridine glycolaldehyde-lyase, EC 4.1.2.25
   7,8-dihydroneopterin ⇌ glycolaldehyde + 2-amino-6-(hydroxymethyl)-7,8-dihydropteridin-4-ol  (intracellular)
   Genes: BB4617 or MetaCyc_BB4617_MONOMER

11. 4-amino-4-deoxychorismate pyruvate-lyase, EC 4.1.3.38
   H(+) + pyruvate + 4-aminobenzoate ⇌ 4-amino-4-deoxychorismate(1-)  (intracellular)
   Genes: BB4034

12. chorismate:L-glutamine aminotransferase, EC 2.6.1.85
   chorismate(2-) + L-glutamine zwitterion ⇌ 4-amino-4-deoxychorismate(1-) + L-glutamate  (intracellular)
   Genes: BB4033

13. Tetrahydrofolyl-[Glu](n):L-glutamate gamma-ligase (ADP-forming), EC 6.3.2.17
   Tetrahydrofolyl-[Glu](n) + ATP + L-glutamate ⇌ Tetrahydrofolyl-[Glu](n) + ADP + phosphate  (intracellular)
   Genes: BB2597

14. Tetrahydrofolate:L-glutamate gamma-ligase (ADP-forming), EC 6.3.2.17
   ATP + (6S)-5,6,7,8-tetrahydrofolate + L-glutamate ⇌ a tetrahydrofolate-glutamate + ADP + phosphate  (intracellular)
   Genes: BB2597

15. GTP 8,9-lyase (cyclic pyranopterin monophosphate-forming), EC 4.1.99.18
   H2O + GTP ⇌ diphosphate(3-) + cyclic pyranopterin monophosphate hydrate  (intracellular)
   Genes: BB1325 or BB1330

16. R09395
   cyclic pyranopterin monophosphate hydrate + 2 a sulfur acceptor ⇌ Molybdopterin  (intracellular)
   Genes: BB1328 or BB1329

17. R04638, EC 3.6.1.-, 3.6.1.n4
   H2O + 7,8-dihydroneopterin 3'-triphosphate(4-) ⇌ H(+) + diphosphate(3-) + 7,8-dihydroneopterin 3'-phosphate(2-)  (intracellular)

18. R04621, EC 3.6.1.-
   phosphate + 7,8-dihydroneopterin ⇌ 7,8-dihydroneopterin 3'-phosphate(2-) + H2O  (intracellular)

19. 5,6,7,8-tetrahydrofolate:NADP+ oxidoreductase, EC 1.5.1.3
   2 H(+) + 2 NADPH + folate ⇌ 2 NADP(+) + (6S)-5,6,7,8-tetrahydrofolate  (intracellular)
   Genes: BB0871

20. 7-aminomethyl-7-carbaguanine:NADP+ oxidoreductase, EC 1.7.1.13
   3 H(+) + 7-cyano-7-deazaguanine + 2 NADPH ⇌ 7-ammoniomethyl-7-deazaguanine + 2 NADP(+)  (intracellular)
   Genes: BB3340

21. 7-carboxy-7-carbaguanine:ammonia ligase (ADP-forming), EC 6.3.4.20
   H(+) + H2O + 7-cyano-7-deazaguanine + ADP + phosphate ⇌ NH4(+) + ATP + 7-carboxy-7-deazaguanine  (intracellular)
   Genes: BB0421

22. 2-amino-4-hydroxy-6-(erythro-1,2,3-trihydroxypropyl) dihydropteridine triphosphate lyase, EC 4.2.3.12
   H(+) + triphosphate(4-) + 6-pyruvoyl-5,6,7,8-tetrahydropterin ⇌ H(+) + 7,8-dihydroneopterin 3'-triphosphate(4-)  (intracellular)
   Genes: BB3076

23. 7,8-dihydroneopterin 3'-triphosphate acetaldehyde-lyase (6-carboxy-5,6,7,8-tetrahydropterin and triphosphate-forming), EC 4.1.2.50
   H(+) + H2O + 7,8-dihydroneopterin 3'-triphosphate(4-) ⇌ 2 H(+) + 6-carboxy-5,6,7,8-tetrahydropterin + triphosphate(4-) + acetaldehyde  (intracellular)
   Genes: BB3076

Genes: BB0871, MetaCyc_BB0871_MONOMER, BB4033, BB4034, BB2597, MetaCyc_BB2597_MONOMER, BB1461, MetaCyc_BB1461_MONOMER, BB4064, MetaCyc_BB4064_MONOMER, BB4617, MetaCyc_BB4617_MONOMER, BB3076, BB1325, BB1330, BB1328, BB1329, BB0421, BB3340

Subsystem: Folate biosynthesis